Metabolic pathways - Actinomycetospora sp. NBC_00405 (part 7 of 9)
KEGG pathway acty01100
Organism: Actinomycetospora sp. NBC_00405 (Prokaryotes > Bacteria > Actinomycetota > Actinomycetospora)
The steps and any description are KEGG's general ones. This genome's genes are matched to them by orthology.

Further reactions
* Pyruvate <=> Mercaptopyruvate. Mercaptopyruvate + Thioredoxin <=> Hydrogen sulfide + Pyruvate + Thioredoxin disulfide (R03105, EC 2.8.1.2). Catalysed by thiosulfate/3-mercaptopyruvate sulfurtransferase: OG774_09695, OG774_20345, OG774_22325.
* Pyruvate <=> Acetate. Pyruvate + Ubiquinone + H2O <=> Acetate + Ubiquinol + CO2 (R03145, EC 1.2.5.1). Catalysed by pyruvate dehydrogenase (quinone): OG774_09050, OG774_13990.
* 3-Sulfinylpyruvate <=> 3-Sulfino-L-alanine. 3-Sulfino-L-alanine + 2-Oxoglutarate <=> 3-Sulfinylpyruvate + L-Glutamate (R02619, EC 2.6.1.1). Catalysed by aspartate aminotransferase: OG774_24480.
* L-Cysteine + [Enzyme]-cysteine <=> [Enzyme]-S-sulfanylcysteine. [Enzyme]-cysteine + L-Cysteine <=> [Enzyme]-S-sulfanylcysteine + L-Alanine (R07460, EC 2.8.1.7). Catalysed by cysteine desulfurase: OG774_11445.
* 3-Sulfino-L-alanine <=> Hypotaurine. 3-Sulfino-L-alanine <=> Hypotaurine + CO2 (R02466, EC 4.1.1.15). Catalysed by glutamate decarboxylase: OG774_09145.
* Taurine <=> L-Cysteate. L-Cysteate <=> Taurine + CO2 (R01682, EC 4.1.1.15). Catalysed by glutamate decarboxylase: OG774_09145.
* Mercaptopyruvate <=> L-Cysteine. L-Cysteine + 2-Oxoglutarate <=> Mercaptopyruvate + Glutamate (R00896, EC 2.6.1.1). Catalysed by aspartate aminotransferase: OG774_24480.
* Phosphoenolpyruvate <=> Pyruvate. Nucleoside triphosphate + Pyruvate <=> NDP + Phosphoenolpyruvate (R02320, EC 2.7.1.40). Catalysed by pyruvate kinase: pyk.
* Phosphoenolpyruvate <=> Enolpyruvoyl-2-diphospho-5'-guanosine. Phosphoenolpyruvate + GTP <=> Enolpyruvoyl-2-diphospho-5'-guanosine + Diphosphate (R12646, EC 2.7.7.105). Catalysed by 2-phospho-L-lactate/phosphoenolpyruvate guanylyltransferase: cofC.
* Enolpyruvoyl-2-diphospho-5'-guanosine <=> Dehydro coenzyme F420-0. Enolpyruvoyl-2-diphospho-5'-guanosine + 7,8-Didemethyl-8-hydroxy-5-deazariboflavin <=> GMP + Dehydro coenzyme F420-0 (R12648, EC 2.7.8.28). Catalysed by LPPG:FO 2-phospho-L-lactate transferase: cofD.
* Dehydro coenzyme F420-0 <=> Coenzyme F420-0. Coenzyme F420-0 + FMN <=> Dehydro coenzyme F420-0 + Reduced FMN (R12720, EC 1.3.8.17). Catalysed by dehydro coenzyme F420 reductase / coenzyme F420-0:L-glutamate ligase / coenzyme F420-1:gamma-L-glutamate ligase: OG774_12795.
* Oxaloacetate <=> L-Aspartate. L-Aspartate + H2O + Oxygen <=> Oxaloacetate + Ammonia + Hydrogen peroxide (R00357, EC 1.4.3.16). Catalysed by L-aspartate oxidase: OG774_03435.
* Glycine <=> N,N-Dimethylglycine. 2 S-Adenosyl-L-methionine + Glycine <=> 2 S-Adenosyl-L-homocysteine + N,N-Dimethylglycine (R10060, EC 2.1.1.156). Catalysed by glycine/sarcosine/dimethylglycine N-methyltransferase: OG774_25600.
* 2-Oxoglutarate <=> Succinyl-CoA. 2-Oxoglutarate + CoA + NAD+ <=> Succinyl-CoA + CO2 + NADH + H+ (R08549, EC 1.2.1.105). Catalysed by dihydrolipoyl dehydrogenase: lpdA; multifunctional 2-oxoglutarate metabolism enzyme: OG774_12475.
* D-Glutamate <=> D-Glutamine. D-Glutamine + H2O <=> D-Glutamate + Ammonia (R01579, EC 3.5.1.2). Catalysed by glutaminase: glsA; phosphoribosylformylglycinamidine synthase subunit PurQ / glutaminase: purQ.
* (3S)-Citramalyl-CoA <=> Itaconyl-CoA. (3S)-Citramalyl-CoA <=> Itaconyl-CoA + H2O (R02491, EC 4.2.1.56). Catalysed by itaconyl-CoA hydratase: OG774_11915.
* 5'-Methylthioadenosine <=> 5'-S-Methyl-5'-thioinosine. 5'-Methylthioadenosine + H2O <=> 5'-S-Methyl-5'-thioinosine + Ammonia (R09660, EC 3.5.4.31). Catalysed by 5-methylthioadenosine/S-adenosylhomocysteine deaminase: OG774_21825.
* Succinate semialdehyde <=> 2,4-Dihydroxyhept-2-enedioate. Succinate semialdehyde + Pyruvate <=> 2,4-Dihydroxyhept-2-enedioate (R01647, EC 4.1.2.52). Catalysed by 4-hydroxy-2-oxoheptanedioate aldolase: OG774_14810.
* 2-Hydroxy-6-oxoocta-2,4,7-trienoate <=> 3-Vinylcatechol. 3-Vinylcatechol + Oxygen <=> 2-Hydroxy-6-oxoocta-2,4,7-trienoate (R05404, EC 1.13.11.2). Catalysed by catechol 2,3-dioxygenase: OG774_08030, OG774_08035.
* 2-Methylpropanoyl-CoA <=> 2-Methylprop-2-enoyl-CoA. 2-Methylpropanoyl-CoA + Acceptor <=> 2-Methylprop-2-enoyl-CoA + Reduced acceptor (R02661, EC 1.3.8.5, 1.3.8.7). Catalysed by acyl-CoA dehydrogenase: OG774_01015, OG774_01030, OG774_02335, OG774_06180, OG774_15215, OG774_16570, OG774_23340, OG774_26305, OG774_28245; short-chain 2-methylacyl-CoA dehydrogenase: OG774_06525, OG774_23405.
* 2-Methylprop-2-enoyl-CoA <=> (S)-3-Hydroxyisobutyryl-CoA. 2-Methylprop-2-enoyl-CoA + H2O <=> (S)-3-Hydroxyisobutyryl-CoA (R04224, EC 4.2.1.17). Catalysed by enoyl-CoA hydratase: OG774_11580, OG774_24190; 3-hydroxyacyl-CoA dehydrogenase / enoyl-CoA hydratase / 3-hydroxybutyryl-CoA epimerase: OG774_24305.
* (S)-3-Hydroxyisobutyrate <=> (S)-Methylmalonate semialdehyde. (S)-3-Hydroxyisobutyrate + NAD+ <=> (S)-Methylmalonate semialdehyde + NADH + H+ (R05066, EC 1.1.1.31). Catalysed by 3-hydroxyisobutyrate dehydrogenase: OG774_20940, OG774_21455.
* (S)-Methylmalonate semialdehyde <=> Propanoyl-CoA. (S)-Methylmalonate semialdehyde + CoA + NAD+ <=> Propanoyl-CoA + CO2 + NADH + H+ (R00935, EC 1.2.1.27). Catalysed by malonate-semialdehyde dehydrogenase (acetylating) / methylmalonate-semialdehyde dehydrogenase: OG774_06800, OG774_28080.
* (S)-Methylmalonate semialdehyde <=> Methylmalonate. (S)-Methylmalonate semialdehyde + NAD+ + H2O <=> Methylmalonate + NADH + H+ (R03869, EC 1.2.1.3). Catalysed by aldehyde dehydrogenase (NAD+): OG774_00100, OG774_13815.
* D-Phenylalanine <=> Phenylpyruvate. D-Phenylalanine + H2O + Quinone <=> Phenylpyruvate + Ammonia + Hydroquinone (R01374, EC 1.4.5.1). Catalysed by D-amino-acid dehydrogenase: OG774_01845.
* 2-Phenylacetamide <=> Phenylacetic acid. 2-Phenylacetamide + H2O <=> Phenylacetic acid + Ammonia (R02540, EC 3.5.1.4). Catalysed by amidase: OG774_00070, OG774_08370, OG774_18155, OG774_19365, OG774_20325.
* Benzene-1,2,4-triol <=> 2-Maleylacetate. Benzene-1,2,4-triol + Oxygen <=> 2-Maleylacetate (R03891, EC 1.13.11.37). Catalysed by hydroxyquinol 1,2-dioxygenase: OG774_14370, OG774_24985.
* Benzene-1,2,4-triol <=> 3-Hydroxy-cis,cis-muconate. Benzene-1,2,4-triol + Oxygen <=> 3-Hydroxy-cis,cis-muconate (R04061, EC 1.13.11.37). Catalysed by hydroxyquinol 1,2-dioxygenase: OG774_14370, OG774_24985.
* 2,5-Dihydroxybenzoate <=> Maleylpyruvate. 2,5-Dihydroxybenzoate + Oxygen <=> Maleylpyruvate (R02656, EC 1.13.11.4). Catalysed by gentisate 1,2-dioxygenase: OG774_14280.
* Maleylpyruvate <=> 3-Fumarylpyruvate (R03868, EC 5.2.1.4). Catalysed by maleylpyruvate isomerase: OG774_03980.
* L-Phenylalanine <=> 2-Phenylacetamide. L-Phenylalanine + Oxygen <=> 2-Phenylacetamide + CO2 (R00698, EC 1.11.1.21). Catalysed by catalase-peroxidase: katG (OG774_13975).
* 4-Hydroxyphenylacetate <=> 3,4-Dihydroxyphenylacetate. 4-Hydroxyphenylacetate + Oxygen + NADH + H+ <=> 3,4-Dihydroxyphenylacetate + NAD+ + H2O (R02698, EC 1.14.14.9). Catalysed by FAD reductase [NAD(P)H]: OG774_22995.
* 4-Coumaryl alcohol <=> p-Hydroxyphenyl lignin (R04007, EC 1.11.1.21). Catalysed by catalase-peroxidase: katG.
* Coniferyl alcohol <=> Guaiacyl lignin (R02596, EC 1.11.1.21). Catalysed by catalase-peroxidase: katG.
* Sinapyl alcohol <=> Syringyl lignin (R03919, EC 1.11.1.21). Catalysed by catalase-peroxidase: katG.
* Itaconate <=> Itaconyl-CoA. ATP + Itaconate + CoA <=> ADP + Orthophosphate + Itaconyl-CoA (R02404, EC 6.2.1.5). Catalysed by succinyl-CoA synthetase alpha subunit: sucD; succinyl-CoA synthetase beta subunit: sucC.
* 2-Deoxy-5-keto-D-gluconic acid 6-phosphate <=> 2-Deoxy-5-keto-D-gluconic acid. 2-Deoxy-5-keto-D-gluconic acid + ATP <=> 2-Deoxy-5-keto-D-gluconic acid 6-phosphate + ADP (R05661, EC 2.7.1.92). Catalysed by 5-dehydro-2-deoxygluconokinase: iolC (OG774_06835).
* D-Fructose 6-phosphate <=> D-Fructose 1,6-bisphosphate. Diphosphate + D-Fructose 6-phosphate <=> Orthophosphate + D-Fructose 1,6-bisphosphate (R00764, EC 2.7.1.90). Catalysed by ATP-dependent phosphofructokinase / diphosphate-dependent phosphofructokinase: OG774_07280.
* D-Ribulose 5-phosphate <=> D-Ribulose. ATP + D-Ribulose <=> ADP + D-Ribulose 5-phosphate (R01526, EC 2.7.1.47). Catalysed by D-ribulokinase: OG774_04385.
* GTP <=> Guanosine 3'-diphosphate 5'-triphosphate. ATP + GTP <=> AMP + Guanosine 3'-diphosphate 5'-triphosphate (R00429, EC 2.7.6.5). Catalysed by GTP diphosphokinase / guanosine-3',5'-bis(diphosphate) 3'-diphosphatase: OG774_08515.
* Guanosine 3'-diphosphate 5'-triphosphate <=> Guanosine 3',5'-bis(diphosphate). Guanosine 3'-diphosphate 5'-triphosphate + H2O <=> Guanosine 3',5'-bis(diphosphate) + Orthophosphate (R03409, EC 3.6.1.11, 3.6.1.40). Catalysed by exopolyphosphatase / guanosine-5'-triphosphate,3'-diphosphate pyrophosphatase: OG774_23845, OG774_26670.
* Guanosine 3',5'-bis(diphosphate) <=> GDP. Guanosine 3',5'-bis(diphosphate) + H2O <=> GDP + Diphosphate (R00336, EC 3.1.7.2). Catalysed by GTP diphosphokinase / guanosine-3',5'-bis(diphosphate) 3'-diphosphatase: OG774_08515.
* GDP <=> GTP. GTP + Pyruvate <=> GDP + Phosphoenolpyruvate (R00430, EC 2.7.1.40). Catalysed by pyruvate kinase: pyk.
* GTP <=> 3',5'-Cyclic GMP. GTP <=> 3',5'-Cyclic GMP + Diphosphate (R00434, EC 4.6.1.1). Catalysed by adenylate cyclase: OG774_00820, OG774_05590, OG774_13985, OG774_16075, OG774_28050.
* Guanine <=> GMP. GMP + Diphosphate <=> Guanine + 5-Phospho-alpha-D-ribose 1-diphosphate (R01229, EC 2.4.2.8). Catalysed by hypoxanthine phosphoribosyltransferase: hpt (OG774_16310).
* Xanthine <=> Xanthosine 5'-phosphate. Xanthosine 5'-phosphate + Diphosphate <=> Xanthine + 5-Phospho-alpha-D-ribose 1-diphosphate (R02142, EC 2.4.2.8). Catalysed by hypoxanthine phosphoribosyltransferase: hpt.
* Xanthosine 5'-phosphate <=> Xanthosine. Xanthosine 5'-phosphate + H2O <=> Xanthosine + Orthophosphate (R02719, EC 3.1.3.5). Catalysed by 5'-nucleotidase: OG774_16865.
* Xanthosine <=> Xanthine. Xanthosine + Orthophosphate <=> Xanthine + alpha-D-Ribose 1-phosphate (R02297, EC 2.4.2.1). Catalysed by purine-nucleoside phosphorylase: OG774_13055.
* dGTP <=> dGMP. dGTP + H2O <=> dGMP + Diphosphate (R01855, EC 3.6.1.-). Catalysed by XTP/dITP diphosphohydrolase: rdgB (OG774_27820).
* dGTP <=> Deoxyguanosine. dGTP + H2O <=> Deoxyguanosine + Triphosphate (R01856, EC 3.1.5.1). Catalysed by dGTPase: OG774_00750.
* Deoxyguanosine <=> dGMP. dGMP + H2O <=> Deoxyguanosine + Orthophosphate (R01968, EC 3.1.3.5). Catalysed by 5'-nucleotidase: OG774_16865.
* Deoxyguanosine <=> Guanine. Deoxyguanosine + Orthophosphate <=> Guanine + 2-Deoxy-D-ribose 1-phosphate (R01969, EC 2.4.2.1). Catalysed by purine-nucleoside phosphorylase: OG774_13055.
* Tetrahydrofolate <=> 10-Formyltetrahydrofolate. 10-Formyltetrahydrofolate + H2O <=> Formate + Tetrahydrofolate (R00944, EC 3.5.1.10). Catalysed by formyltetrahydrofolate deformylase: purU (OG774_13570), purU (OG774_13755), purU (OG774_23670).
* Folinic acid <=> 5,10-Methenyltetrahydrofolate. ATP + Folinic acid + H+ <=> ADP + Orthophosphate + 5,10-Methenyltetrahydrofolate (R02301, EC 6.3.3.2). Catalysed by 5-formyltetrahydrofolate cyclo-ligase: OG774_04805, OG774_13115.
* 5,10-Methenyltetrahydrofolate <=> 5-Formiminotetrahydrofolate. 5-Formiminotetrahydrofolate + H+ <=> 5,10-Methenyltetrahydrofolate + Ammonia (R02302, EC 4.3.1.4). Catalysed by formiminotetrahydrofolate cyclodeaminase: OG774_18990.
* Tetrahydrofolate <=> 10-Formyltetrahydrofolate. L-Methionyl-tRNA + 10-Formyltetrahydrofolate <=> Tetrahydrofolate + N-Formylmethionyl-tRNA (R03940, EC 2.1.2.9). Catalysed by methionyl-tRNA formyltransferase: fmt (OG774_05865), OG774_07910, OG774_12245.
* Tetrahydrofolate <=> 5,10-Methenyltetrahydrofolate. 5'-Phosphoribosylglycinamide + 5,10-Methenyltetrahydrofolate + H2O <=> 5'-Phosphoribosyl-N-formylglycinamide + Tetrahydrofolate (R04326, EC 2.1.2.2). Catalysed by phosphoribosylglycinamide formyltransferase 1: purN.
* L-Methionine <=> Methanethiol. O-Acetyl-L-homoserine + Methanethiol <=> L-Methionine + Acetate (R00651, EC 2.5.1.49). Catalysed by O-acetylhomoserine (thiol)-lyase: OG774_01390, OG774_23280.
* Thiosulfate <=> Sulfite. Thiosulfate + Cyanide ion <=> Sulfite + Thiocyanate (R01931, EC 2.8.1.1). Catalysed by thiosulfate/3-mercaptopyruvate sulfurtransferase: OG774_09695, OG774_20345, OG774_22325.
* Adenylyl sulfate <=> P1,P4-Bis(5'-adenosyl)tetraphosphate. Adenylyl sulfate + ATP <=> Sulfate + P1,P4-Bis(5'-adenosyl)tetraphosphate (R01618, EC 2.7.7.53). Catalysed by ATP adenylyltransferase: OG774_08720.
* AMP <=> Adenine. AMP + H2O <=> Adenine + D-Ribose 5-phosphate (R00182, EC 3.2.2.4). Catalysed by AMP nucleosidase: OG774_15185.
* Adenosine <=> Adenine. Adenosine + Orthophosphate <=> Adenine + alpha-D-Ribose 1-phosphate (R01561, EC 2.4.2.1). Catalysed by purine-nucleoside phosphorylase: OG774_13055; purine-nucleoside/S-methyl-5'-thioadenosine phosphorylase / adenosine deaminase: pgeF.
* AMP <=> Adenine. AMP + Diphosphate <=> Adenine + 5-Phospho-alpha-D-ribose 1-diphosphate (R00190, EC 2.4.2.7). Catalysed by adenine phosphoribosyltransferase: OG774_08520.
* P1,P4-Bis(5'-adenosyl)tetraphosphate <=> ADP. ADP + ATP <=> Orthophosphate + P1,P4-Bis(5'-adenosyl)tetraphosphate (R00126, EC 2.7.7.53). Catalysed by ATP adenylyltransferase: OG774_08720.
* ATP <=> 3',5'-Cyclic AMP. ATP <=> 3',5'-Cyclic AMP + Diphosphate (R00089, EC 4.6.1.1). Catalysed by adenylate cyclase: OG774_00820, OG774_05590, OG774_13985, OG774_16075, OG774_28050.
* dATP <=> dADP. dATP + Pyruvate <=> dADP + Phosphoenolpyruvate (R01138, EC 2.7.1.40). Catalysed by pyruvate kinase: pyk.
* dADP <=> dAMP. ATP + dAMP <=> ADP + dADP (R01547, EC 2.7.4.3). Catalysed by adenylate kinase: OG774_24720.
* dAMP <=> Deoxyadenosine. dAMP + H2O <=> Deoxyadenosine + Orthophosphate (R02088, EC 3.1.3.5). Catalysed by 5'-nucleotidase: OG774_16865.
* Deoxyadenosine <=> Deoxyinosine. Deoxyadenosine + H2O <=> Deoxyinosine + Ammonia (R02556, EC 3.5.4.4). Catalysed by adenosine deaminase: OG774_06715.
* Deoxyadenosine <=> Adenine. Deoxyadenosine + Orthophosphate <=> Adenine + 2-Deoxy-D-ribose 1-phosphate (R02557, EC 2.4.2.1). Catalysed by purine-nucleoside phosphorylase: OG774_13055.
* Sulfite <=> Sulfate. Sulfite + Oxygen + H2O <=> Sulfate + Hydrogen peroxide (R00533, EC 1.8.3.1). Catalysed by sulfite oxidase: OG774_16385.
* Dimethyl sulfone <=> Methanesulfonic acid. Dimethyl sulfone + 2 Reduced FMN + 2 Oxygen <=> Methanesulfonic acid + Formaldehyde + 2 FMN + 2 H2O (R10203, EC 1.14.14.35). Catalysed by dimethylsulfone monooxygenase: sfnG (OG774_15095).
* Methanesulfonic acid <=> Sulfite. Methanesulfonic acid + Reduced FMN + Oxygen <=> FMN + Sulfite + H2O + Formaldehyde (R10206, EC 1.14.14.34, 1.14.14.5). Catalysed by FMN reductase: OG774_14020; alkanesulfonate monooxygenase: OG774_00590, OG774_12355.
* Cob(I)yrinate a,c diamide <=> Adenosyl cobyrinate a,c diamide. Cob(I)yrinate a,c diamide + ATP <=> Adenosyl cobyrinate a,c diamide + Triphosphate (R05220, EC 2.5.1.17). Catalysed by cob(I)alamin adenosyltransferase: OG774_11805; cob(I)alamin adenosyltransferase: cobO.
* 1-(5'-Phosphoribosyl)-5-amino-4-imidazolecarboxamide <=> 5-Amino-4-imidazolecarboxyamide. 1-(5'-Phosphoribosyl)-5-amino-4-imidazolecarboxamide + Diphosphate <=> 5-Amino-4-imidazolecarboxyamide + 5-Phospho-alpha-D-ribose 1-diphosphate (R04378, EC 2.4.2.7). Catalysed by adenine phosphoribosyltransferase: OG774_08520.
* Hypoxanthine <=> Deoxyinosine. Deoxyinosine + Orthophosphate <=> Hypoxanthine + 2-Deoxy-D-ribose 1-phosphate (R02748, EC 2.4.2.1). Catalysed by purine-nucleoside phosphorylase: OG774_13055.
* IMP <=> Hypoxanthine. IMP + Diphosphate <=> Hypoxanthine + 5-Phospho-alpha-D-ribose 1-diphosphate (R01132, EC 2.4.2.8). Catalysed by hypoxanthine phosphoribosyltransferase: hpt.
* IMP <=> GMP. IMP + Ammonia + NADP+ <=> GMP + NADPH + H+ (R01134, EC 1.7.1.7). Catalysed by GMP reductase: OG774_26800.
* Dimethylallyl diphosphate <=> tRNA containing 6-isopentenyladenosine. Dimethylallyl diphosphate + tRNA adenine <=> Diphosphate + tRNA containing 6-isopentenyladenosine (R01122, EC 2.5.1.75). Catalysed by tRNA dimethylallyltransferase: miaA (OG774_09865).
* 3-Methyl-2-oxobutanoic acid <=> L-Valine. L-Valine + Pyruvate <=> 3-Methyl-2-oxobutanoic acid + L-Alanine (R01215, EC 2.6.1.66). Catalysed by alanine-synthesizing transaminase: OG774_14520.
* alpha-D-Glucose <=> D-Fructose (R00878, EC 5.3.1.5). Catalysed by xylose isomerase: xylA (OG774_28890).
* D-Fructose <=> D-Fructose 6-phosphate. ATP + D-Fructose <=> ADP + D-Fructose 6-phosphate (R00760, EC 2.7.1.4). Catalysed by fructokinase: OG774_14925.
* D-Fructose 1-phosphate <=> Glycerone phosphate. D-Fructose 1-phosphate <=> Glycerone phosphate + D-Glyceraldehyde (R02568, EC 4.1.2.13). Catalysed by fructose-bisphosphate aldolase, class I: OG774_01960, OG774_15430; fructose-bisphosphate aldolase, class II: fbaA.
* alpha-D-Glucose <=> beta-D-Glucose (R01602, EC 5.1.3.3). Catalysed by aldose 1-epimerase: OG774_14930.
* beta-D-Glucose <=> beta-D-Glucose 6-phosphate. ATP + beta-D-Glucose <=> ADP + beta-D-Glucose 6-phosphate (R01600, EC 2.7.1.2). Catalysed by glucokinase: OG774_03070, OG774_08685.
* CTP <=> CMP. CTP + H2O <=> CMP + Diphosphate (R00515, EC 3.6.1.-). Catalysed by nucleoside triphosphate pyrophosphatase: OG774_12975.
* CMP <=> Cytidine. CMP + H2O <=> Cytidine + Orthophosphate (R00511, EC 3.1.3.5). Catalysed by 5'-nucleotidase: OG774_16865.
* Uracil <=> Cytosine. Cytosine + H2O <=> Uracil + Ammonia (R00974, EC 3.5.4.1). Catalysed by cytosine/creatinine deaminase: OG774_15180; cytosine/creatinine deaminase: OG774_23355.
* Uracil <=> Pseudouridine 5'-phosphate. Uracil + D-Ribose 5-phosphate <=> Pseudouridine 5'-phosphate + H2O (R01055, EC 4.2.1.70). Catalysed by pseudouridylate synthase: OG774_28040.
* CDP <=> CMP. ATP + CMP <=> ADP + CDP (R00512, EC 2.7.4.25). Catalysed by CMP/dCMP kinase: cmk (OG774_03790).
* dCTP <=> dUTP. dCTP + H2O <=> dUTP + Ammonia (R02325, EC 3.5.4.13). Catalysed by dCTP deaminase: dcd (OG774_21895).
* dUDP <=> dUMP. ATP + dUMP <=> ADP + dUDP (R02098, EC 2.7.4.9). Catalysed by dTMP kinase: OG774_12690, OG774_18460.
* D-Proline <=> 1-Pyrroline-2-carboxylate. D-Proline + Oxygen <=> 1-Pyrroline-2-carboxylate + Hydrogen peroxide (R02894, EC 1.4.3.3). Catalysed by D-amino-acid oxidase: OG774_02315.
* Cadaverine <=> 5-Aminopentanal. Cadaverine + H2O + Oxygen <=> 5-Aminopentanal + Ammonia + Hydrogen peroxide (R06740, EC 1.4.3.21). Catalysed by primary-amine oxidase: OG774_25085.
* L-Serine <=> Dehydroalanine. L-Serine <=> Dehydroalanine + H2O (R00590, EC 4.3.1.17). Catalysed by L-serine dehydratase: OG774_13575.
* L-Serine <=> L-Cysteine. L-Serine + Hydrogen sulfide <=> L-Cysteine + H2O (R00891, EC 4.2.1.22). Catalysed by cystathionine beta-synthase: OG774_02920, OG774_26720.
* L-Serine <=> 5,10-Methylenetetrahydromethanopterin. L-Serine + 5,6,7,8-Tetrahydromethanopterin <=> 5,10-Methylenetetrahydromethanopterin + Glycine + H2O (R09099, EC 2.1.2.1). Catalysed by glycine hydroxymethyltransferase: OG774_11985, OG774_13615.
* Chitosan <=> D-Glucosaminide. Chitosan + H2O <=> D-Glucosaminide + Chitosan (R02833, EC 3.2.1.132). Catalysed by chitosanase: OG774_26105, OG774_26140.
* Chitobiose <=> N-Acetyl-D-glucosamine. Chitobiose + H2O <=> 2 N-Acetyl-D-glucosamine (R00022, EC 3.2.1.52). Catalysed by beta-N-acetylhexosaminidase: OG774_27645.
* Uroporphyrinogen I <=> Coproporphyrinogen I. Uroporphyrinogen I <=> Coproporphyrinogen I + 4 CO2 (R04972, EC 4.1.1.37). Catalysed by uroporphyrinogen decarboxylase: hemE.
* Protoporphyrin <=> Magnesium protoporphyrin. ATP + Protoporphyrin + Magnesium cation + H2O <=> ADP + Orthophosphate + Magnesium protoporphyrin + 2 H+ (R03877, EC 6.6.1.1). Catalysed by magnesium chelatase subunit D: OG774_10455; magnesium chelatase subunit I: OG774_05100.
* Heme <=> Heme O. Heme + H2O + trans,trans-Farnesyl diphosphate <=> Heme O + Diphosphate (R07411, EC 2.5.1.141). Catalysed by heme o synthase: OG774_05660.
* Heme O <=> Heme A. Heme O + H2O + 2 Acceptor <=> Heme A + 2 Reduced acceptor (R07412, EC 1.17.99.9). Catalysed by heme a synthase: OG774_05645.
* Heme <=> Biliverdin. Heme + 6 Reduced ferredoxin + 3 Oxygen + 6 H+ <=> Biliverdin + Fe2+ + CO + 6 Oxidized ferredoxin + 3 H2O (R11579, EC 1.14.15.20). Catalysed by heme oxygenase (biliverdin-producing, ferredoxin): OG774_02750.
* Hydroxyproline <=> L-1-Pyrroline-3-hydroxy-5-carboxylate. Hydroxyproline + NAD+ <=> L-1-Pyrroline-3-hydroxy-5-carboxylate + NADH + H+ (R03291, EC 1.5.1.2). Catalysed by pyrroline-5-carboxylate reductase: proC.
* Hydroxyproline <=> L-1-Pyrroline-3-hydroxy-5-carboxylate. Hydroxyproline + NADP+ <=> L-1-Pyrroline-3-hydroxy-5-carboxylate + NADPH + H+ (R03293, EC 1.5.1.2). Catalysed by pyrroline-5-carboxylate reductase: proC.
* UMP <=> UTP. UTP + H2O <=> UMP + Diphosphate (R00662, EC 3.6.1.-). Catalysed by nucleoside triphosphate pyrophosphatase: OG774_12975.
* UMP <=> Uridine. UMP + H2O <=> Uridine + Orthophosphate (R00963, EC 3.1.3.5). Catalysed by 5'-nucleotidase: OG774_16865.
* UMP <=> Uracil. UMP + Diphosphate <=> Uracil + 5-Phospho-alpha-D-ribose 1-diphosphate (R00966, EC 2.4.2.9). Catalysed by uracil phosphoribosyltransferase: upp (OG774_25320); pyrimidine operon attenuation protein / uracil phosphoribosyltransferase: pyrR (OG774_05935).
* Thiamin diphosphate <=> Thiamin monophosphate. Thiamin diphosphate + H2O <=> Thiamin monophosphate + Orthophosphate (R00615, EC 3.6.1.-). Catalysed by ribosome biogenesis GTPase / thiamine phosphate phosphatase: rsgA.
* Thiamin diphosphate <=> Thiamin triphosphate. Thiamin diphosphate + ADP <=> Thiamin triphosphate + AMP (R11319, EC 2.7.4.3). Catalysed by adenylate kinase: OG774_24720.
* Inositol 1-phosphate <=> myo-Inositol. Inositol 1-phosphate + H2O <=> myo-Inositol + Orthophosphate (R01185, EC 3.1.3.25). Catalysed by myo-inositol-1(or 4)-monophosphatase: OG774_09535, OG774_21230.
* myo-Inositol <=> 2,4,6/3,5-Pentahydroxycyclohexanone. myo-Inositol + NAD+ <=> 2,4,6/3,5-Pentahydroxycyclohexanone + NADH + H+ (R01183, EC 1.1.1.18). Catalysed by myo-inositol 2-dehydrogenase / D-chiro-inositol 1-dehydrogenase: OG774_06810.
* 2,4,6/3,5-Pentahydroxycyclohexanone <=> 3D-3,5/4-Trihydroxycyclohexane-1,2-dione. 2,4,6/3,5-Pentahydroxycyclohexanone <=> 3D-3,5/4-Trihydroxycyclohexane-1,2-dione + H2O (R02782, EC 4.2.1.44). Catalysed by inosose dehydratase: OG774_06815.
* 3D-3,5/4-Trihydroxycyclohexane-1,2-dione <=> 5-Deoxy-D-glucuronate. 3D-3,5/4-Trihydroxycyclohexane-1,2-dione + H2O <=> 5-Deoxy-D-glucuronate (R08603, EC 3.7.1.22). Catalysed by 3D-(3,5/4)-trihydroxycyclohexane-1,2-dione acylhydrolase (decyclizing): iolD (OG774_06820).
* 5-Deoxy-D-glucuronate <=> 2-Deoxy-5-keto-D-gluconic acid (R08503, EC 5.3.1.30). Catalysed by 5-deoxy-glucuronate isomerase: iolB (OG774_06825).
* 1-Phosphatidyl-D-myo-inositol <=> Phosphatidyl-myo-inositol monomannoside. GDP-D-mannose + 1-Phosphatidyl-D-myo-inositol <=> GDP + Phosphatidyl-myo-inositol monomannoside (R12038, EC 2.4.1.345). Catalysed by phosphatidyl-myo-inositol alpha-mannosyltransferase: OG774_08670.
* Phosphatidyl-myo-inositol monomannoside <=> Triacylated phosphatidyl-myo-inositol monomannoside. Acyl-CoA + Phosphatidyl-myo-inositol monomannoside <=> CoA + Triacylated phosphatidyl-myo-inositol monomannoside (R12039, EC 2.3.1.265). Catalysed by phosphatidylinositol dimannoside acyltransferase: OG774_08710.
* Triacylated phosphatidyl-myo-inositol monomannoside <=> Triacylated phosphatidyl-myo-inositol dimannoside. GDP-D-mannose + Triacylated phosphatidyl-myo-inositol monomannoside <=> GDP + Triacylated phosphatidyl-myo-inositol dimannoside (R12041, EC 2.4.1.346). Catalysed by phosphatidyl-myo-inositol dimannoside synthase: OG774_03040.
* Phosphatidyl-myo-inositol monomannoside <=> Phosphatidyl-myo-inositol dimannoside. GDP-D-mannose + Phosphatidyl-myo-inositol monomannoside <=> GDP + Phosphatidyl-myo-inositol dimannoside (R12040, EC 2.4.1.346). Catalysed by phosphatidyl-myo-inositol dimannoside synthase: OG774_03040.
* Phosphatidyl-myo-inositol dimannoside <=> Triacylated phosphatidyl-myo-inositol dimannoside. Acyl-CoA + Phosphatidyl-myo-inositol dimannoside <=> CoA + Triacylated phosphatidyl-myo-inositol dimannoside (R12042, EC 2.3.1.265). Catalysed by phosphatidylinositol dimannoside acyltransferase: OG774_08710.
* Menaquinone <=> Menaquinol. Menaquinone + H+ + NADH <=> Menaquinol + NAD+ (R02964, EC 1.6.5.2). Catalysed by NAD(P)H dehydrogenase (quinone): wrbA (OG774_17000), wrbA (OG774_27110); NAD(P)H dehydrogenase (quinone): OG774_07585, OG774_21360, OG774_27370.
* 4-Hydroxybenzoate <=> 3,4-Dihydroxybenzoate. 4-Hydroxybenzoate + Oxygen + NADPH + H+ <=> 3,4-Dihydroxybenzoate + NADP+ + H2O (R01298, EC 1.14.13.2). Catalysed by p-hydroxybenzoate 3-monooxygenase: OG774_14415, OG774_16670.
* 2-Polyprenyl-6-methoxy-1,4-benzoquinone <=> 2-Polyprenyl-3-methyl-6-methoxy-1,4-benzoquinone. 2-Polyprenyl-6-methoxy-1,4-benzoquinone + S-Adenosyl-L-methionine <=> 2-Polyprenyl-3-methyl-6-methoxy-1,4-benzoquinone + S-Adenosyl-L-homocysteine (R08774). Catalysed by demethylmenaquinone methyltransferase / 2-methoxy-6-polyprenyl-1,4-benzoquinol methylase: OG774_24090.
* Links Ubiquinol and Ubiquinone. 2 Ubiquinol + Oxygen + 4 H+ <=> 2 Ubiquinone + 2 H2O + 4 H+ (R11325, EC 7.1.1.7). Catalysed by cytochrome bd ubiquinol oxidase subunit I: OG774_04050, OG774_11660; cytochrome bd ubiquinol oxidase subunit II: OG774_04055, cydB (OG774_11655).
* meso-2,6-Diaminoheptanedioate <=> UDP-N-acetylmuramoyl-L-alanyl-gamma-D-glutamyl-meso-2,6-diaminopimelate. ATP + UDP-N-acetylmuramoyl-L-alanyl-D-glutamate + meso-2,6-Diaminoheptanedioate <=> ADP + Orthophosphate + UDP-N-acetylmuramoyl-L-alanyl-gamma-D-glutamyl-meso-2,6-diaminopimelate (R02788, EC 6.3.2.13). Catalysed by UDP-N-acetylmuramoyl-L-alanyl-D-glutamate--2,6-diaminopimelate ligase: OG774_03200.
* UDP-N-acetylmuramoyl-L-alanyl-gamma-D-glutamyl-meso-2,6-diaminopimelate <=> UDP-N-acetylmuramoyl-L-alanyl-D-glutamyl-6-carboxy-L-lysyl-D-alanyl-D-alanine. ATP + UDP-N-acetylmuramoyl-L-alanyl-gamma-D-glutamyl-meso-2,6-diaminopimelate + D-Alanyl-D-alanine <=> ADP + Orthophosphate + UDP-N-acetylmuramoyl-L-alanyl-D-glutamyl-6-carboxy-L-lysyl-D-alanyl-D-alanine (R04617, EC 6.3.2.10). Catalysed by UDP-N-acetylmuramoyl-tripeptide--D-alanyl-D-alanine ligase: OG774_03205.
* UDP-N-acetylmuramoyl-L-alanyl-D-glutamyl-6-carboxy-L-lysyl-D-alanyl-D-alanine <=> Undecaprenyl-diphospho-N-acetylmuramoyl-L-alanyl-D-glutamyl-meso-2,6-diaminopimeloyl-D-alanyl-D-alanine. UDP-N-acetylmuramoyl-L-alanyl-D-glutamyl-6-carboxy-L-lysyl-D-alanyl-D-alanine + di-trans,poly-cis-Undecaprenyl phosphate <=> UMP + Undecaprenyl-diphospho-N-acetylmuramoyl-L-alanyl-D-glutamyl-meso-2,6-diaminopimeloyl-D-alanyl-D-alanine (R05630, EC 2.7.8.13). Catalysed by phospho-N-acetylmuramoyl-pentapeptide-transferase: mraY (OG774_03210).
* Undecaprenyl-diphospho-N-acetylmuramoyl-L-alanyl-D-glutamyl-meso-2,6-diaminopimeloyl-D-alanyl-D-alanine <=> Undecaprenyl-diphospho-N-acetylmuramoyl-(N-acetylglucosamine)-L-alanyl-D-glutamyl-meso-2,6-diaminopimeloyl-D-alanyl-D-alanine. Undecaprenyl-diphospho-N-acetylmuramoyl-L-alanyl-D-glutamyl-meso-2,6-diaminopimeloyl-D-alanyl-D-alanine + UDP-N-acetyl-alpha-D-glucosamine <=> Undecaprenyl-diphospho-N-acetylmuramoyl-(N-acetylglucosamine)-L-alanyl-D-glutamyl-meso-2,6-diaminopimeloyl-D-alanyl-D-alanine + UDP (R05032, EC 2.4.1.227). Catalysed by UDP-N-acetylglucosamine--N-acetylmuramyl-(pentapeptide) pyrophosphoryl-undecaprenol N-acetylglucosamine transferase: murG (OG774_03225).
* Sucrose <=> D-Glucose + D-Fructose. Sucrose + H2O <=> D-Fructose + D-Glucose (R00801, EC 3.2.1.20). Catalysed by alpha-glucosidase: OG774_20995.
* alpha,alpha-Trehalose <=> D-Glucose. alpha,alpha-Trehalose + Orthophosphate <=> D-Glucose + beta-D-Glucose 1-phosphate (R02727, EC 2.4.1.64). Catalysed by alpha,alpha-trehalose phosphorylase: OG774_20005.
* UDP-glucose <=> alpha,alpha'-Trehalose 6-phosphate. UDP-glucose + alpha-D-Glucose 6-phosphate <=> UDP + alpha,alpha'-Trehalose 6-phosphate (R02737, EC 2.4.1.15). Catalysed by trehalose 6-phosphate synthase: OG774_16055.
